A KEGG organism pathway
Organism: Collinsella stercoris (Prokaryotes > Bacteria > Actinomycetota > Collinsella)
Derived from the reference map by orthology, which does not show that the pathway is active here.

[Reactions]
* Hydrogen sulfide => L-Cysteine. O-Acetyl-L-serine + Hydrogen sulfide <=> L-Cysteine + Acetate (R00897, EC 2.5.1.47). Catalysed by cysteine synthase: cysK (LK434_01245).

The pathway described above: Sulfur cycle - Collinsella stercoris
KEGG pathway cstc01320
Class: Pathway map

[Modules complete in this genome]
* Cysteine biosynthesis, serine => cysteine (M00021)
